1-acyl-sn-glycerol-3-phosphate acyltransferase alpha (gene AGPAT1, UniProt Q99943, HMDBP01581, locus 6p21.3); also called 1-AGP acyltransferase 1, 1-AGPAT 1, 1-acylglycerol-3-phosphate O-acyltransferase 1, LPAAT-alpha, Lysophosphatidic acid acyltransferase alpha, Protein G15 (part 72 of 96)

Organism: Homo sapiens

Pathways:
De Novo Triacylglycerol Biosynthesis TG(24:0/14:0/20:3(5Z,8Z,11Z)) (SMP20078); De Novo Triacylglycerol Biosynthesis TG(24:0/14:0/20:3(8Z,11Z,14Z)) (SMP36968); De Novo Triacylglycerol Biosynthesis TG(24:0/14:0/20:4(5Z,8Z,11Z,14Z)) (SMP20083); De Novo Triacylglycerol Biosynthesis TG(24:0/14:0/20:4(8Z,11Z,14Z,17Z)) (SMP20089); De Novo Triacylglycerol Biosynthesis TG(24:0/14:0/20:5(5Z,8Z,11Z,14Z,17Z)) (SMP20090); De Novo Triacylglycerol Biosynthesis TG(24:0/14:0/22:1(13Z)) (SMP20079); De Novo Triacylglycerol Biosynthesis TG(24:0/14:0/22:2(13Z,16Z)) (SMP20084); De Novo Triacylglycerol Biosynthesis TG(24:0/14:0/22:4(7Z,10Z,13Z,16Z)) (SMP20085); De Novo Triacylglycerol Biosynthesis TG(24:0/14:0/22:5(4Z,7Z,10Z,13Z,16Z)) (SMP20086); De Novo Triacylglycerol Biosynthesis TG(24:0/14:0/22:5(7Z,10Z,13Z,16Z,19Z)) (SMP20091); De Novo Triacylglycerol Biosynthesis TG(24:0/14:0/22:6(4Z,7Z,10Z,13Z,16Z,19Z)) (SMP20092); De Novo Triacylglycerol Biosynthesis TG(24:0/14:0/24:0) (SMP20072); De Novo Triacylglycerol Biosynthesis TG(24:0/14:0/24:1(15Z)) (SMP20080); De Novo Triacylglycerol Biosynthesis TG(24:0/14:1(9Z)/14:1(9Z)) (SMP20220); De Novo Triacylglycerol Biosynthesis TG(24:0/14:1(9Z)/16:1(9Z)) (SMP20221); De Novo Triacylglycerol Biosynthesis TG(24:0/14:1(9Z)/18:1(11Z)) (SMP20222); De Novo Triacylglycerol Biosynthesis TG(24:0/14:1(9Z)/18:1(9Z)) (SMP20223); De Novo Triacylglycerol Biosynthesis TG(24:0/14:1(9Z)/18:2(9Z,12Z)) (SMP20228); De Novo Triacylglycerol Biosynthesis TG(24:0/14:1(9Z)/18:3(6Z,9Z,12Z)) (SMP20229); De Novo Triacylglycerol Biosynthesis TG(24:0/14:1(9Z)/18:3(9Z,12Z,15Z)) (SMP20234); De Novo Triacylglycerol Biosynthesis TG(24:0/14:1(9Z)/18:4(6Z,9Z,12Z,15Z)) (SMP20235); De Novo Triacylglycerol Biosynthesis TG(24:0/14:1(9Z)/20:1(11Z)) (SMP20224); De Novo Triacylglycerol Biosynthesis TG(24:0/14:1(9Z)/20:2(11Z,14Z)) (SMP36969); De Novo Triacylglycerol Biosynthesis TG(24:0/14:1(9Z)/20:3(5Z,8Z,11Z)) (SMP20225); De Novo Triacylglycerol Biosynthesis TG(24:0/14:1(9Z)/20:3(8Z,11Z,14Z)) (SMP36970); De Novo Triacylglycerol Biosynthesis TG(24:0/14:1(9Z)/20:4(5Z,8Z,11Z,14Z)) (SMP20230); De Novo Triacylglycerol Biosynthesis TG(24:0/14:1(9Z)/20:4(8Z,11Z,14Z,17Z)) (SMP20236); De Novo Triacylglycerol Biosynthesis TG(24:0/14:1(9Z)/20:5(5Z,8Z,11Z,14Z,17Z)) (SMP20237); De Novo Triacylglycerol Biosynthesis TG(24:0/14:1(9Z)/22:1(13Z)) (SMP20226); De Novo Triacylglycerol Biosynthesis TG(24:0/14:1(9Z)/22:2(13Z,16Z)) (SMP20231); De Novo Triacylglycerol Biosynthesis TG(24:0/14:1(9Z)/22:4(7Z,10Z,13Z,16Z)) (SMP20232); De Novo Triacylglycerol Biosynthesis TG(24:0/14:1(9Z)/22:5(4Z,7Z,10Z,13Z,16Z)) (SMP20233); De Novo Triacylglycerol Biosynthesis TG(24:0/14:1(9Z)/22:5(7Z,10Z,13Z,16Z,19Z)) (SMP20238); De Novo Triacylglycerol Biosynthesis TG(24:0/14:1(9Z)/22:6(4Z,7Z,10Z,13Z,16Z,19Z)) (SMP20239); De Novo Triacylglycerol Biosynthesis TG(24:0/14:1(9Z)/24:0) (SMP20219); De Novo Triacylglycerol Biosynthesis TG(24:0/14:1(9Z)/24:1(15Z)) (SMP20227); De Novo Triacylglycerol Biosynthesis TG(24:0/15:0/14:1(9Z)) (SMP20094); De Novo Triacylglycerol Biosynthesis TG(24:0/15:0/16:1(9Z)) (SMP20095); De Novo Triacylglycerol Biosynthesis TG(24:0/15:0/18:1(11Z)) (SMP20096); De Novo Triacylglycerol Biosynthesis TG(24:0/15:0/18:1(9Z)) (SMP20097); De Novo Triacylglycerol Biosynthesis TG(24:0/15:0/18:2(9Z,12Z)) (SMP20102); De Novo Triacylglycerol Biosynthesis TG(24:0/15:0/18:3(6Z,9Z,12Z)) (SMP20103); De Novo Triacylglycerol Biosynthesis TG(24:0/15:0/18:3(9Z,12Z,15Z)) (SMP20108); De Novo Triacylglycerol Biosynthesis TG(24:0/15:0/18:4(6Z,9Z,12Z,15Z)) (SMP20109); De Novo Triacylglycerol Biosynthesis TG(24:0/15:0/20:1(11Z)) (SMP20098); De Novo Triacylglycerol Biosynthesis TG(24:0/15:0/20:2(11Z,14Z)) (SMP36971); De Novo Triacylglycerol Biosynthesis TG(24:0/15:0/20:3(5Z,8Z,11Z)) (SMP20099); De Novo Triacylglycerol Biosynthesis TG(24:0/15:0/20:3(8Z,11Z,14Z)) (SMP36972); De Novo Triacylglycerol Biosynthesis TG(24:0/15:0/20:4(5Z,8Z,11Z,14Z)) (SMP20104); De Novo Triacylglycerol Biosynthesis TG(24:0/15:0/20:4(8Z,11Z,14Z,17Z)) (SMP20110); De Novo Triacylglycerol Biosynthesis TG(24:0/15:0/20:5(5Z,8Z,11Z,14Z,17Z)) (SMP20111); De Novo Triacylglycerol Biosynthesis TG(24:0/15:0/22:1(13Z)) (SMP20100); De Novo Triacylglycerol Biosynthesis TG(24:0/15:0/22:2(13Z,16Z)) (SMP20105); De Novo Triacylglycerol Biosynthesis TG(24:0/15:0/22:4(7Z,10Z,13Z,16Z)) (SMP20106); De Novo Triacylglycerol Biosynthesis TG(24:0/15:0/22:5(4Z,7Z,10Z,13Z,16Z)) (SMP20107); De Novo Triacylglycerol Biosynthesis TG(24:0/15:0/22:5(7Z,10Z,13Z,16Z,19Z)) (SMP20112); De Novo Triacylglycerol Biosynthesis TG(24:0/15:0/22:6(4Z,7Z,10Z,13Z,16Z,19Z)) (SMP20113); De Novo Triacylglycerol Biosynthesis TG(24:0/15:0/24:0) (SMP20093); De Novo Triacylglycerol Biosynthesis TG(24:0/15:0/24:1(15Z)) (SMP20101); De Novo Triacylglycerol Biosynthesis TG(24:0/16:0/14:1(9Z)) (SMP20115); De Novo Triacylglycerol Biosynthesis TG(24:0/16:0/16:1(9Z)) (SMP20116); De Novo Triacylglycerol Biosynthesis TG(24:0/16:0/18:1(11Z)) (SMP20117); De Novo Triacylglycerol Biosynthesis TG(24:0/16:0/18:1(9Z)) (SMP20118); De Novo Triacylglycerol Biosynthesis TG(24:0/16:0/18:2(9Z,12Z)) (SMP20123); De Novo Triacylglycerol Biosynthesis TG(24:0/16:0/18:3(6Z,9Z,12Z)) (SMP20124); De Novo Triacylglycerol Biosynthesis TG(24:0/16:0/18:3(9Z,12Z,15Z)) (SMP20129); De Novo Triacylglycerol Biosynthesis TG(24:0/16:0/18:4(6Z,9Z,12Z,15Z)) (SMP20130); De Novo Triacylglycerol Biosynthesis TG(24:0/16:0/20:1(11Z)) (SMP20119); De Novo Triacylglycerol Biosynthesis TG(24:0/16:0/20:2(11Z,14Z)) (SMP36973); De Novo Triacylglycerol Biosynthesis TG(24:0/16:0/20:3(5Z,8Z,11Z)) (SMP20120); De Novo Triacylglycerol Biosynthesis TG(24:0/16:0/20:3(8Z,11Z,14Z)) (SMP36974); De Novo Triacylglycerol Biosynthesis TG(24:0/16:0/20:4(5Z,8Z,11Z,14Z)) (SMP20125); De Novo Triacylglycerol Biosynthesis TG(24:0/16:0/20:4(8Z,11Z,14Z,17Z)) (SMP20131); De Novo Triacylglycerol Biosynthesis TG(24:0/16:0/20:5(5Z,8Z,11Z,14Z,17Z)) (SMP20132); De Novo Triacylglycerol Biosynthesis TG(24:0/16:0/22:1(13Z)) (SMP20121); De Novo Triacylglycerol Biosynthesis TG(24:0/16:0/22:2(13Z,16Z)) (SMP20126); De Novo Triacylglycerol Biosynthesis TG(24:0/16:0/22:4(7Z,10Z,13Z,16Z)) (SMP20127); De Novo Triacylglycerol Biosynthesis TG(24:0/16:0/22:5(4Z,7Z,10Z,13Z,16Z)) (SMP20128); De Novo Triacylglycerol Biosynthesis TG(24:0/16:0/22:5(7Z,10Z,13Z,16Z,19Z)) (SMP20133); De Novo Triacylglycerol Biosynthesis TG(24:0/16:0/22:6(4Z,7Z,10Z,13Z,16Z,19Z)) (SMP20134); De Novo Triacylglycerol Biosynthesis TG(24:0/16:0/24:0) (SMP20114); De Novo Triacylglycerol Biosynthesis TG(24:0/16:0/24:1(15Z)) (SMP20122); De Novo Triacylglycerol Biosynthesis TG(24:0/16:1(9Z)/14:1(9Z)) (SMP20241); De Novo Triacylglycerol Biosynthesis TG(24:0/16:1(9Z)/16:1(9Z)) (SMP20242); De Novo Triacylglycerol Biosynthesis TG(24:0/16:1(9Z)/18:1(11Z)) (SMP20243); De Novo Triacylglycerol Biosynthesis TG(24:0/16:1(9Z)/18:1(9Z)) (SMP20244); De Novo Triacylglycerol Biosynthesis TG(24:0/16:1(9Z)/18:2(9Z,12Z)) (SMP20249); De Novo Triacylglycerol Biosynthesis TG(24:0/16:1(9Z)/18:3(6Z,9Z,12Z)) (SMP20250); De Novo Triacylglycerol Biosynthesis TG(24:0/16:1(9Z)/18:3(9Z,12Z,15Z)) (SMP20255); De Novo Triacylglycerol Biosynthesis TG(24:0/16:1(9Z)/18:4(6Z,9Z,12Z,15Z)) (SMP20256); De Novo Triacylglycerol Biosynthesis TG(24:0/16:1(9Z)/20:1(11Z)) (SMP20245); De Novo Triacylglycerol Biosynthesis TG(24:0/16:1(9Z)/20:2(11Z,14Z)) (SMP36975); De Novo Triacylglycerol Biosynthesis TG(24:0/16:1(9Z)/20:3(5Z,8Z,11Z)) (SMP20246); De Novo Triacylglycerol Biosynthesis TG(24:0/16:1(9Z)/20:3(8Z,11Z,14Z)) (SMP36976); De Novo Triacylglycerol Biosynthesis TG(24:0/16:1(9Z)/20:4(5Z,8Z,11Z,14Z)) (SMP20251); De Novo Triacylglycerol Biosynthesis TG(24:0/16:1(9Z)/20:4(8Z,11Z,14Z,17Z)) (SMP20257); De Novo Triacylglycerol Biosynthesis TG(24:0/16:1(9Z)/20:5(5Z,8Z,11Z,14Z,17Z)) (SMP20258); De Novo Triacylglycerol Biosynthesis TG(24:0/16:1(9Z)/22:1(13Z)) (SMP20247); De Novo Triacylglycerol Biosynthesis TG(24:0/16:1(9Z)/22:2(13Z,16Z)) (SMP20252); De Novo Triacylglycerol Biosynthesis TG(24:0/16:1(9Z)/22:4(7Z,10Z,13Z,16Z)) (SMP20253); De Novo Triacylglycerol Biosynthesis TG(24:0/16:1(9Z)/22:5(4Z,7Z,10Z,13Z,16Z)) (SMP20254); De Novo Triacylglycerol Biosynthesis TG(24:0/16:1(9Z)/22:5(7Z,10Z,13Z,16Z,19Z)) (SMP20259); De Novo Triacylglycerol Biosynthesis TG(24:0/16:1(9Z)/22:6(4Z,7Z,10Z,13Z,16Z,19Z)) (SMP20260); De Novo Triacylglycerol Biosynthesis TG(24:0/16:1(9Z)/24:0) (SMP20240); De Novo Triacylglycerol Biosynthesis TG(24:0/16:1(9Z)/24:1(15Z)) (SMP20248); De Novo Triacylglycerol Biosynthesis TG(24:0/18:0/14:1(9Z)) (SMP20136); De Novo Triacylglycerol Biosynthesis TG(24:0/18:0/16:1(9Z)) (SMP20137); De Novo Triacylglycerol Biosynthesis TG(24:0/18:0/18:1(11Z)) (SMP20138); De Novo Triacylglycerol Biosynthesis TG(24:0/18:0/18:1(9Z)) (SMP20139); De Novo Triacylglycerol Biosynthesis TG(24:0/18:0/18:2(9Z,12Z)) (SMP20144); De Novo Triacylglycerol Biosynthesis TG(24:0/18:0/18:3(6Z,9Z,12Z)) (SMP20145); De Novo Triacylglycerol Biosynthesis TG(24:0/18:0/18:3(9Z,12Z,15Z)) (SMP20150); De Novo Triacylglycerol Biosynthesis TG(24:0/18:0/18:4(6Z,9Z,12Z,15Z)) (SMP20151); De Novo Triacylglycerol Biosynthesis TG(24:0/18:0/20:1(11Z)) (SMP20140); De Novo Triacylglycerol Biosynthesis TG(24:0/18:0/20:2(11Z,14Z)) (SMP36977); De Novo Triacylglycerol Biosynthesis TG(24:0/18:0/20:3(5Z,8Z,11Z)) (SMP20141); De Novo Triacylglycerol Biosynthesis TG(24:0/18:0/20:3(8Z,11Z,14Z)) (SMP36978); De Novo Triacylglycerol Biosynthesis TG(24:0/18:0/20:4(5Z,8Z,11Z,14Z)) (SMP20146); De Novo Triacylglycerol Biosynthesis TG(24:0/18:0/20:4(8Z,11Z,14Z,17Z)) (SMP20152); De Novo Triacylglycerol Biosynthesis TG(24:0/18:0/20:5(5Z,8Z,11Z,14Z,17Z)) (SMP20153); De Novo Triacylglycerol Biosynthesis TG(24:0/18:0/22:1(13Z)) (SMP20142); De Novo Triacylglycerol Biosynthesis TG(24:0/18:0/22:2(13Z,16Z)) (SMP20147); De Novo Triacylglycerol Biosynthesis TG(24:0/18:0/22:4(7Z,10Z,13Z,16Z)) (SMP20148); De Novo Triacylglycerol Biosynthesis TG(24:0/18:0/22:5(4Z,7Z,10Z,13Z,16Z)) (SMP20149); De Novo Triacylglycerol Biosynthesis TG(24:0/18:0/22:5(7Z,10Z,13Z,16Z,19Z)) (SMP20154); De Novo Triacylglycerol Biosynthesis TG(24:0/18:0/22:6(4Z,7Z,10Z,13Z,16Z,19Z)) (SMP20155); De Novo Triacylglycerol Biosynthesis TG(24:0/18:0/24:0) (SMP20135); De Novo Triacylglycerol Biosynthesis TG(24:0/18:0/24:1(15Z)) (SMP20143); De Novo Triacylglycerol Biosynthesis TG(24:0/18:1(11Z)/14:1(9Z)) (SMP20262); De Novo Triacylglycerol Biosynthesis TG(24:0/18:1(11Z)/16:1(9Z)) (SMP20263); De Novo Triacylglycerol Biosynthesis TG(24:0/18:1(11Z)/18:1(11Z)) (SMP20264); De Novo Triacylglycerol Biosynthesis TG(24:0/18:1(11Z)/18:1(9Z)) (SMP20265); De Novo Triacylglycerol Biosynthesis TG(24:0/18:1(11Z)/18:2(9Z,12Z)) (SMP20270); De Novo Triacylglycerol Biosynthesis TG(24:0/18:1(11Z)/18:3(6Z,9Z,12Z)) (SMP20271); De Novo Triacylglycerol Biosynthesis TG(24:0/18:1(11Z)/18:3(9Z,12Z,15Z)) (SMP20276); De Novo Triacylglycerol Biosynthesis TG(24:0/18:1(11Z)/18:4(6Z,9Z,12Z,15Z)) (SMP20277); De Novo Triacylglycerol Biosynthesis TG(24:0/18:1(11Z)/20:1(11Z)) (SMP20266); De Novo Triacylglycerol Biosynthesis TG(24:0/18:1(11Z)/20:2(11Z,14Z)) (SMP36979); De Novo Triacylglycerol Biosynthesis TG(24:0/18:1(11Z)/20:3(5Z,8Z,11Z)) (SMP20267); De Novo Triacylglycerol Biosynthesis TG(24:0/18:1(11Z)/20:3(8Z,11Z,14Z)) (SMP36980); De Novo Triacylglycerol Biosynthesis TG(24:0/18:1(11Z)/20:4(5Z,8Z,11Z,14Z)) (SMP20272); De Novo Triacylglycerol Biosynthesis TG(24:0/18:1(11Z)/20:4(8Z,11Z,14Z,17Z)) (SMP20278); De Novo Triacylglycerol Biosynthesis TG(24:0/18:1(11Z)/20:5(5Z,8Z,11Z,14Z,17Z)) (SMP20279); De Novo Triacylglycerol Biosynthesis TG(24:0/18:1(11Z)/22:1(13Z)) (SMP20268); De Novo Triacylglycerol Biosynthesis TG(24:0/18:1(11Z)/22:2(13Z,16Z)) (SMP20273); De Novo Triacylglycerol Biosynthesis TG(24:0/18:1(11Z)/22:4(7Z,10Z,13Z,16Z)) (SMP20274); De Novo Triacylglycerol Biosynthesis TG(24:0/18:1(11Z)/22:5(4Z,7Z,10Z,13Z,16Z)) (SMP20275); De Novo Triacylglycerol Biosynthesis TG(24:0/18:1(11Z)/22:5(7Z,10Z,13Z,16Z,19Z)) (SMP20280); De Novo Triacylglycerol Biosynthesis TG(24:0/18:1(11Z)/22:6(4Z,7Z,10Z,13Z,16Z,19Z)) (SMP20281); De Novo Triacylglycerol Biosynthesis TG(24:0/18:1(11Z)/24:0) (SMP20261); De Novo Triacylglycerol Biosynthesis TG(24:0/18:1(11Z)/24:1(15Z)) (SMP20269); De Novo Triacylglycerol Biosynthesis TG(24:0/18:1(9Z)/14:1(9Z)) (SMP20283); De Novo Triacylglycerol Biosynthesis TG(24:0/18:1(9Z)/16:1(9Z)) (SMP20284); De Novo Triacylglycerol Biosynthesis TG(24:0/18:1(9Z)/18:1(11Z)) (SMP20285); De Novo Triacylglycerol Biosynthesis TG(24:0/18:1(9Z)/18:1(9Z)) (SMP20286); De Novo Triacylglycerol Biosynthesis TG(24:0/18:1(9Z)/18:2(9Z,12Z)) (SMP20291); De Novo Triacylglycerol Biosynthesis TG(24:0/18:1(9Z)/18:3(6Z,9Z,12Z)) (SMP20292); De Novo Triacylglycerol Biosynthesis TG(24:0/18:1(9Z)/18:3(9Z,12Z,15Z)) (SMP20297); De Novo Triacylglycerol Biosynthesis TG(24:0/18:1(9Z)/18:4(6Z,9Z,12Z,15Z)) (SMP20298); De Novo Triacylglycerol Biosynthesis TG(24:0/18:1(9Z)/20:1(11Z)) (SMP20287); De Novo Triacylglycerol Biosynthesis TG(24:0/18:1(9Z)/20:2(11Z,14Z)) (SMP36981); De Novo Triacylglycerol Biosynthesis TG(24:0/18:1(9Z)/20:3(5Z,8Z,11Z)) (SMP20288); De Novo Triacylglycerol Biosynthesis TG(24:0/18:1(9Z)/20:3(8Z,11Z,14Z)) (SMP36982); De Novo Triacylglycerol Biosynthesis TG(24:0/18:1(9Z)/20:4(5Z,8Z,11Z,14Z)) (SMP20293); De Novo Triacylglycerol Biosynthesis TG(24:0/18:1(9Z)/20:4(8Z,11Z,14Z,17Z)) (SMP20299); De Novo Triacylglycerol Biosynthesis TG(24:0/18:1(9Z)/20:5(5Z,8Z,11Z,14Z,17Z)) (SMP20300); De Novo Triacylglycerol Biosynthesis TG(24:0/18:1(9Z)/22:1(13Z)) (SMP20289); De Novo Triacylglycerol Biosynthesis TG(24:0/18:1(9Z)/22:2(13Z,16Z)) (SMP20294); De Novo Triacylglycerol Biosynthesis TG(24:0/18:1(9Z)/22:4(7Z,10Z,13Z,16Z)) (SMP20295); De Novo Triacylglycerol Biosynthesis TG(24:0/18:1(9Z)/22:5(4Z,7Z,10Z,13Z,16Z)) (SMP20296); De Novo Triacylglycerol Biosynthesis TG(24:0/18:1(9Z)/22:5(7Z,10Z,13Z,16Z,19Z)) (SMP20301); De Novo Triacylglycerol Biosynthesis TG(24:0/18:1(9Z)/22:6(4Z,7Z,10Z,13Z,16Z,19Z)) (SMP20302); De Novo Triacylglycerol Biosynthesis TG(24:0/18:1(9Z)/24:0) (SMP20282); De Novo Triacylglycerol Biosynthesis TG(24:0/18:1(9Z)/24:1(15Z)) (SMP20290); De Novo Triacylglycerol Biosynthesis TG(24:0/18:2(9Z,12Z)/14:1(9Z)) (SMP20388); De Novo Triacylglycerol Biosynthesis TG(24:0/18:2(9Z,12Z)/16:1(9Z)) (SMP20389); De Novo Triacylglycerol Biosynthesis TG(24:0/18:2(9Z,12Z)/18:1(11Z)) (SMP20390); De Novo Triacylglycerol Biosynthesis TG(24:0/18:2(9Z,12Z)/18:1(9Z)) (SMP20391); De Novo Triacylglycerol Biosynthesis TG(24:0/18:2(9Z,12Z)/18:2(9Z,12Z)) (SMP20396); De Novo Triacylglycerol Biosynthesis TG(24:0/18:2(9Z,12Z)/18:3(6Z,9Z,12Z)) (SMP20397); De Novo Triacylglycerol Biosynthesis TG(24:0/18:2(9Z,12Z)/18:3(9Z,12Z,15Z)) (SMP20402); De Novo Triacylglycerol Biosynthesis TG(24:0/18:2(9Z,12Z)/18:4(6Z,9Z,12Z,15Z)) (SMP20403); De Novo Triacylglycerol Biosynthesis TG(24:0/18:2(9Z,12Z)/20:1(11Z)) (SMP20392); De Novo Triacylglycerol Biosynthesis TG(24:0/18:2(9Z,12Z)/20:2(11Z,14Z)) (SMP36983); De Novo Triacylglycerol Biosynthesis TG(24:0/18:2(9Z,12Z)/20:3(5Z,8Z,11Z)) (SMP20393); De Novo Triacylglycerol Biosynthesis TG(24:0/18:2(9Z,12Z)/20:3(8Z,11Z,14Z)) (SMP36984); De Novo Triacylglycerol Biosynthesis TG(24:0/18:2(9Z,12Z)/20:4(5Z,8Z,11Z,14Z)) (SMP20398); De Novo Triacylglycerol Biosynthesis TG(24:0/18:2(9Z,12Z)/20:4(8Z,11Z,14Z,17Z)) (SMP20404); De Novo Triacylglycerol Biosynthesis TG(24:0/18:2(9Z,12Z)/20:5(5Z,8Z,11Z,14Z,17Z)) (SMP20405); De Novo Triacylglycerol Biosynthesis TG(24:0/18:2(9Z,12Z)/22:1(13Z)) (SMP20394); De Novo Triacylglycerol Biosynthesis TG(24:0/18:2(9Z,12Z)/22:2(13Z,16Z)) (SMP20399); De Novo Triacylglycerol Biosynthesis TG(24:0/18:2(9Z,12Z)/22:4(7Z,10Z,13Z,16Z)) (SMP20400); De Novo Triacylglycerol Biosynthesis TG(24:0/18:2(9Z,12Z)/22:5(4Z,7Z,10Z,13Z,16Z)) (SMP20401); De Novo Triacylglycerol Biosynthesis TG(24:0/18:2(9Z,12Z)/22:5(7Z,10Z,13Z,16Z,19Z)) (SMP20406); De Novo Triacylglycerol Biosynthesis TG(24:0/18:2(9Z,12Z)/22:6(4Z,7Z,10Z,13Z,16Z,19Z)) (SMP20407); De Novo Triacylglycerol Biosynthesis TG(24:0/18:2(9Z,12Z)/24:0) (SMP20387); De Novo Triacylglycerol Biosynthesis TG(24:0/18:2(9Z,12Z)/24:1(15Z)) (SMP20395); De Novo Triacylglycerol Biosynthesis TG(24:0/18:3(6Z,9Z,12Z)/14:1(9Z)) (SMP20409); De Novo Triacylglycerol Biosynthesis TG(24:0/18:3(6Z,9Z,12Z)/16:1(9Z)) (SMP20410); De Novo Triacylglycerol Biosynthesis TG(24:0/18:3(6Z,9Z,12Z)/18:1(11Z)) (SMP20411); De Novo Triacylglycerol Biosynthesis TG(24:0/18:3(6Z,9Z,12Z)/18:1(9Z)) (SMP20412); De Novo Triacylglycerol Biosynthesis TG(24:0/18:3(6Z,9Z,12Z)/18:2(9Z,12Z)) (SMP20417); De Novo Triacylglycerol Biosynthesis TG(24:0/18:3(6Z,9Z,12Z)/18:3(6Z,9Z,12Z)) (SMP20418); De Novo Triacylglycerol Biosynthesis TG(24:0/18:3(6Z,9Z,12Z)/18:3(9Z,12Z,15Z)) (SMP20423); De Novo Triacylglycerol Biosynthesis TG(24:0/18:3(6Z,9Z,12Z)/18:4(6Z,9Z,12Z,15Z)) (SMP20424); De Novo Triacylglycerol Biosynthesis TG(24:0/18:3(6Z,9Z,12Z)/20:1(11Z)) (SMP20413); De Novo Triacylglycerol Biosynthesis TG(24:0/18:3(6Z,9Z,12Z)/20:2(11Z,14Z)) (SMP36985); De Novo Triacylglycerol Biosynthesis TG(24:0/18:3(6Z,9Z,12Z)/20:3(5Z,8Z,11Z)) (SMP20414); De Novo Triacylglycerol Biosynthesis TG(24:0/18:3(6Z,9Z,12Z)/20:3(8Z,11Z,14Z)) (SMP36986); De Novo Triacylglycerol Biosynthesis TG(24:0/18:3(6Z,9Z,12Z)/20:4(5Z,8Z,11Z,14Z)) (SMP20419); De Novo Triacylglycerol Biosynthesis TG(24:0/18:3(6Z,9Z,12Z)/20:4(8Z,11Z,14Z,17Z)) (SMP20425); De Novo Triacylglycerol Biosynthesis TG(24:0/18:3(6Z,9Z,12Z)/20:5(5Z,8Z,11Z,14Z,17Z)) (SMP20426); De Novo Triacylglycerol Biosynthesis TG(24:0/18:3(6Z,9Z,12Z)/22:1(13Z)) (SMP20415); De Novo Triacylglycerol Biosynthesis TG(24:0/18:3(6Z,9Z,12Z)/22:2(13Z,16Z)) (SMP20420); De Novo Triacylglycerol Biosynthesis TG(24:0/18:3(6Z,9Z,12Z)/22:4(7Z,10Z,13Z,16Z)) (SMP20421); De Novo Triacylglycerol Biosynthesis TG(24:0/18:3(6Z,9Z,12Z)/22:5(4Z,7Z,10Z,13Z,16Z)) (SMP20422); De Novo Triacylglycerol Biosynthesis TG(24:0/18:3(6Z,9Z,12Z)/22:5(7Z,10Z,13Z,16Z,19Z)) (SMP20427); De Novo Triacylglycerol Biosynthesis TG(24:0/18:3(6Z,9Z,12Z)/22:6(4Z,7Z,10Z,13Z,16Z,19Z)) (SMP20428); De Novo Triacylglycerol Biosynthesis TG(24:0/18:3(6Z,9Z,12Z)/24:0) (SMP20408); De Novo Triacylglycerol Biosynthesis TG(24:0/18:3(6Z,9Z,12Z)/24:1(15Z)) (SMP20416); De Novo Triacylglycerol Biosynthesis TG(24:0/18:3(9Z,12Z,15Z)/14:1(9Z)) (SMP20514); De Novo Triacylglycerol Biosynthesis TG(24:0/18:3(9Z,12Z,15Z)/16:1(9Z)) (SMP20515); De Novo Triacylglycerol Biosynthesis TG(24:0/18:3(9Z,12Z,15Z)/18:1(11Z)) (SMP20516); De Novo Triacylglycerol Biosynthesis TG(24:0/18:3(9Z,12Z,15Z)/18:1(9Z)) (SMP20517); De Novo Triacylglycerol Biosynthesis TG(24:0/18:3(9Z,12Z,15Z)/18:2(9Z,12Z)) (SMP20522); De Novo Triacylglycerol Biosynthesis TG(24:0/18:3(9Z,12Z,15Z)/18:3(6Z,9Z,12Z)) (SMP20523); De Novo Triacylglycerol Biosynthesis TG(24:0/18:3(9Z,12Z,15Z)/18:3(9Z,12Z,15Z)) (SMP20528); De Novo Triacylglycerol Biosynthesis TG(24:0/18:3(9Z,12Z,15Z)/18:4(6Z,9Z,12Z,15Z)) (SMP20529); De Novo Triacylglycerol Biosynthesis TG(24:0/18:3(9Z,12Z,15Z)/20:1(11Z)) (SMP20518); De Novo Triacylglycerol Biosynthesis TG(24:0/18:3(9Z,12Z,15Z)/20:2(11Z,14Z)) (SMP36987); De Novo Triacylglycerol Biosynthesis TG(24:0/18:3(9Z,12Z,15Z)/20:3(5Z,8Z,11Z)) (SMP20519); De Novo Triacylglycerol Biosynthesis TG(24:0/18:3(9Z,12Z,15Z)/20:3(8Z,11Z,14Z)) (SMP36988); De Novo Triacylglycerol Biosynthesis TG(24:0/18:3(9Z,12Z,15Z)/20:4(5Z,8Z,11Z,14Z)) (SMP20524); De Novo Triacylglycerol Biosynthesis TG(24:0/18:3(9Z,12Z,15Z)/20:4(8Z,11Z,14Z,17Z)) (SMP20530); De Novo Triacylglycerol Biosynthesis TG(24:0/18:3(9Z,12Z,15Z)/20:5(5Z,8Z,11Z,14Z,17Z)) (SMP20531); De Novo Triacylglycerol Biosynthesis TG(24:0/18:3(9Z,12Z,15Z)/22:1(13Z)) (SMP20520); De Novo Triacylglycerol Biosynthesis TG(24:0/18:3(9Z,12Z,15Z)/22:2(13Z,16Z)) (SMP20525); De Novo Triacylglycerol Biosynthesis TG(24:0/18:3(9Z,12Z,15Z)/22:4(7Z,10Z,13Z,16Z)) (SMP20526); De Novo Triacylglycerol Biosynthesis TG(24:0/18:3(9Z,12Z,15Z)/22:5(4Z,7Z,10Z,13Z,16Z)) (SMP20527); De Novo Triacylglycerol Biosynthesis TG(24:0/18:3(9Z,12Z,15Z)/22:5(7Z,10Z,13Z,16Z,19Z)) (SMP20532); De Novo Triacylglycerol Biosynthesis TG(24:0/18:3(9Z,12Z,15Z)/22:6(4Z,7Z,10Z,13Z,16Z,19Z)) (SMP20533); De Novo Triacylglycerol Biosynthesis TG(24:0/18:3(9Z,12Z,15Z)/24:0) (SMP20513); De Novo Triacylglycerol Biosynthesis TG(24:0/18:3(9Z,12Z,15Z)/24:1(15Z)) (SMP20521); De Novo Triacylglycerol Biosynthesis TG(24:0/18:4(6Z,9Z,12Z,15Z)/14:1(9Z)) (SMP20535); De Novo Triacylglycerol Biosynthesis TG(24:0/18:4(6Z,9Z,12Z,15Z)/16:1(9Z)) (SMP20536); De Novo Triacylglycerol Biosynthesis TG(24:0/18:4(6Z,9Z,12Z,15Z)/18:1(11Z)) (SMP20537); De Novo Triacylglycerol Biosynthesis TG(24:0/18:4(6Z,9Z,12Z,15Z)/18:1(9Z)) (SMP20538); De Novo Triacylglycerol Biosynthesis TG(24:0/18:4(6Z,9Z,12Z,15Z)/18:2(9Z,12Z)) (SMP20543); De Novo Triacylglycerol Biosynthesis TG(24:0/18:4(6Z,9Z,12Z,15Z)/18:3(6Z,9Z,12Z)) (SMP20544); De Novo Triacylglycerol Biosynthesis TG(24:0/18:4(6Z,9Z,12Z,15Z)/18:3(9Z,12Z,15Z)) (SMP20549); De Novo Triacylglycerol Biosynthesis TG(24:0/18:4(6Z,9Z,12Z,15Z)/18:4(6Z,9Z,12Z,15Z)) (SMP20550); De Novo Triacylglycerol Biosynthesis TG(24:0/18:4(6Z,9Z,12Z,15Z)/20:1(11Z)) (SMP20539); De Novo Triacylglycerol Biosynthesis TG(24:0/18:4(6Z,9Z,12Z,15Z)/20:2(11Z,14Z)) (SMP36989); De Novo Triacylglycerol Biosynthesis TG(24:0/18:4(6Z,9Z,12Z,15Z)/20:3(5Z,8Z,11Z)) (SMP20540); De Novo Triacylglycerol Biosynthesis TG(24:0/18:4(6Z,9Z,12Z,15Z)/20:3(8Z,11Z,14Z)) (SMP36990); De Novo Triacylglycerol Biosynthesis TG(24:0/18:4(6Z,9Z,12Z,15Z)/20:4(5Z,8Z,11Z,14Z)) (SMP20545); De Novo Triacylglycerol Biosynthesis TG(24:0/18:4(6Z,9Z,12Z,15Z)/20:4(8Z,11Z,14Z,17Z)) (SMP20551); De Novo Triacylglycerol Biosynthesis TG(24:0/18:4(6Z,9Z,12Z,15Z)/20:5(5Z,8Z,11Z,14Z,17Z)) (SMP20552); De Novo Triacylglycerol Biosynthesis TG(24:0/18:4(6Z,9Z,12Z,15Z)/22:1(13Z)) (SMP20541); De Novo Triacylglycerol Biosynthesis TG(24:0/18:4(6Z,9Z,12Z,15Z)/22:2(13Z,16Z)) (SMP20546); De Novo Triacylglycerol Biosynthesis TG(24:0/18:4(6Z,9Z,12Z,15Z)/22:4(7Z,10Z,13Z,16Z)) (SMP20547); De Novo Triacylglycerol Biosynthesis TG(24:0/18:4(6Z,9Z,12Z,15Z)/22:5(4Z,7Z,10Z,13Z,16Z)) (SMP20548); De Novo Triacylglycerol Biosynthesis TG(24:0/18:4(6Z,9Z,12Z,15Z)/22:5(7Z,10Z,13Z,16Z,19Z)) (SMP20553); De Novo Triacylglycerol Biosynthesis TG(24:0/18:4(6Z,9Z,12Z,15Z)/22:6(4Z,7Z,10Z,13Z,16Z,19Z)) (SMP20554); De Novo Triacylglycerol Biosynthesis TG(24:0/18:4(6Z,9Z,12Z,15Z)/24:0) (SMP20534); De Novo Triacylglycerol Biosynthesis TG(24:0/18:4(6Z,9Z,12Z,15Z)/24:1(15Z)) (SMP20542); De Novo Triacylglycerol Biosynthesis TG(24:0/20:0/14:1(9Z)) (SMP20157); De Novo Triacylglycerol Biosynthesis TG(24:0/20:0/16:1(9Z)) (SMP20158); De Novo Triacylglycerol Biosynthesis TG(24:0/20:0/18:1(11Z)) (SMP20159); De Novo Triacylglycerol Biosynthesis TG(24:0/20:0/18:1(9Z)) (SMP20160); De Novo Triacylglycerol Biosynthesis TG(24:0/20:0/18:2(9Z,12Z)) (SMP20165); De Novo Triacylglycerol Biosynthesis TG(24:0/20:0/18:3(6Z,9Z,12Z)) (SMP20166); De Novo Triacylglycerol Biosynthesis TG(24:0/20:0/18:3(9Z,12Z,15Z)) (SMP20171); De Novo Triacylglycerol Biosynthesis TG(24:0/20:0/18:4(6Z,9Z,12Z,15Z)) (SMP20172); De Novo Triacylglycerol Biosynthesis TG(24:0/20:0/20:1(11Z)) (SMP20161); De Novo Triacylglycerol Biosynthesis TG(24:0/20:0/20:2(11Z,14Z)) (SMP36991); De Novo Triacylglycerol Biosynthesis TG(24:0/20:0/20:3(5Z,8Z,11Z)) (SMP20162); De Novo Triacylglycerol Biosynthesis TG(24:0/20:0/20:3(8Z,11Z,14Z)) (SMP36992); De Novo Triacylglycerol Biosynthesis TG(24:0/20:0/20:4(5Z,8Z,11Z,14Z)) (SMP20167); De Novo Triacylglycerol Biosynthesis TG(24:0/20:0/20:4(8Z,11Z,14Z,17Z)) (SMP20173)